De Novo Triacylglycerol Biosynthesis TG(i-21:0/i-15:0/16:0) (SMP0041322, PW042226)

Organism: Homo sapiens
Category: Metabolite Pathway / Metabolic

Description
A triglyceride (TG, triacylglycerol, TAG, or triacylglyceride) is an ester derived from glycerol and three fatty acids. Triglycerides are the main constituents of body fat in humans and other animals, as well as vegetable fat. They are also present in the blood to enable the bidirectional transference of adipose fat and blood glucose from the liver, and are a major component of human skin oils. (Wikipedia) De novo biosynthesis of triglycerides is also known as the phosphatidic acid pathway, and it is mainly associated with the liver and adipose tissue. All membrane-localized enzymes are coloured dark green in the image. First, dihydroxyacetone phosphate (or glycerone phosphate) from glycolysis is used by the cytosolic enzyme glycerol-3-phosphate dehydrogenase [NAD(+)] to synthesize sn-glycerol 3-phosphate. Second, the mitochondrial outer membrane enzyme glycerol-3-phosphate acyltransferase esterifies an acyl-group to the sn-1 position of sn-glycerol 3-phosphate to form 1-acyl-sn-glycerol 3-phosphate (lysophosphatidic acid or LPA). The next three steps are localized to the endoplasmic reticulum membrane. The enzyme 1-acyl-sn-glycerol-3-phosphate acyltransferase converts LPA into phosphatidic acid (1,2-diacyl-sn-glycerol 3-phosphate) by esterifying an acyl-group to the sn-2 position of the glycerol backbone. Next, magnesium-dependent phosphatidate phosphatase catalyzes the conversion of phosphatidic acid into diacylglycerol. Last, the enzyme diacylglycerol O-acyltransferase synthesizes triacylglycerol from diacylglycerol and a fatty acyl-CoA.

Proteins
Glycerol-3-phosphate acyltransferase 1, mitochondrial (GPAM, Q9HCL2); Glycerol-3-phosphate dehydrogenase [NAD(+)], cytoplasmic (GPD1, P21695); 1-acyl-sn-glycerol-3-phosphate acyltransferase alpha (AGPAT1, Q99943); Diacylglycerol O-acyltransferase 1 (DGAT1, O75907); Phosphatidate phosphatase LPIN1 (LPIN1, Q14693)

Metabolites
Coenzyme A; DG(i-21:0/i-15:0/0:0); Dihydroxyacetone phosphate; Glycerol 3-phosphate; Hydrogen Ion; Isoheneicosanoyl-CoA; Isopentadecanoyl-CoA; LPA(i-21:0/0:0); NAD; NADH; PA(i-21:0/i-15:0); Palmityl-CoA; Phosphate; TG(i-21:0/i-15:0/16:0); Water

Steps
1. NADH + Dihydroxyacetone phosphate + Hydrogen Ion => NAD + Glycerol 3-phosphate; catalysed by Glycerol-3-phosphate dehydrogenase [NAD(+)], cytoplasmic (GPD1)
2. Isoheneicosanoyl-CoA + Glycerol 3-phosphate => Coenzyme A + LPA(i-21:0/0:0); catalysed by Glycerol-3-phosphate acyltransferase 1, mitochondrial (GPAM)
3. Isopentadecanoyl-CoA + LPA(i-21:0/0:0) => Coenzyme A + PA(i-21:0/i-15:0); catalysed by 1-acyl-sn-glycerol-3-phosphate acyltransferase alpha (AGPAT1)
4. PA(i-21:0/i-15:0) + Water => DG(i-21:0/i-15:0/0:0) + Phosphate; catalysed by Phosphatidate phosphatase LPIN1 (LPIN1)
5. Palmityl-CoA + DG(i-21:0/i-15:0/0:0) => Coenzyme A + TG(i-21:0/i-15:0/16:0); catalysed by Diacylglycerol O-acyltransferase 1 (DGAT1)

Linked pathways
Glycolysis via Dihydroxyacetone phosphate

References
PMID 18238778, PMID 21873652, PMID 16214399, PMID 8944226, PMID 24549054, PMID 7772607, PMID 14702039, PMID 17974005